. (ModelSEED/MicrobiomeNotebooks): Pentose and glucuronate interconversions
Organism: Clostridiales bacterium
17 reactions and 25 genes.
The model file names no subsystems; reactions are grouped by the subsystem or pathway that their identifiers have in BiGG, VMH, KEGG or MetaCyc, so a group may be only a fragment of its pathway.

1. UDP-glucose:NAD+ 6-oxidoreductase (rxn00211_c0), EC 1.1.1.22
   H2O + 2 NAD + UDP-glucose ⇌ 2 NADH + 3 H+ + UDPglucuronate  (cytosol)
   Genes: JCPJNN_10040 or JCPJNN_10045 or JCPJNN_10730 or JCPJNN_26165 or JCPJNN_28200

2. ATP:D-xylulose 5-phosphotransferase (rxn01199_c0), EC 2.7.1.17
   ATP + D-Lyxulose → ADP + H+ + D-Xylulose5-phosphate  (cytosol)
   Genes: JCPJNN_00940

3. L-ribulose-5-phosphate 4-epimerase (rxn04082_c0), EC 5.1.3.4
   L-ribulose-5-phosphate ⇌ D-Xylulose5-phosphate  (cytosol)
   Genes: JCPJNN_15960

4. ATP:D-ribulose 5-phosphotransferase (rxn01114_c0), EC 2.7.1.16, 2.7.1.47
   ATP + D-Ribulose → ADP + H+ + D-Ribulose5-phosphate  (cytosol)
   Genes: JCPJNN_15955

5. 5-Dehydro-4-deoxy-D-glucuronate ketol-isomerase (rxn03043_c0), EC 5.3.1.17
   5-Dehydro-4-deoxy-D-glucuronate ⇌ 2,5-Diketo-3-deoxy-D-gluconate  (cytosol)
   Genes: JCPJNN_23920

6. 2-Dehydro-3-deoxy-D-gluconate:NAD+ 5-oxidoreductase (rxn01124_c0), EC 1.1.1.125, 1.1.1.127
   NAD + 2-keto-3-deoxygluconate ⇌ NADH + H+ + 2,5-Diketo-3-deoxy-D-gluconate  (cytosol)
   Genes: JCPJNN_05600 or JCPJNN_23925

7. L-Arabinose aldose-ketose-isomerase (rxn01292_c0), EC 5.3.1.4
   L-Arabinose ⇌ L-Ribulose  (cytosol)
   Genes: JCPJNN_15950

8. ATP:L-ribulose 5-phosphotransferase (rxn01763_c0), EC 2.7.1.16
   ATP + L-Ribulose → ADP + H+ + L-ribulose-5-phosphate  (cytosol)
   Genes: JCPJNN_15955

9. D-Galacturonate aldose-ketose-isomerase (rxn01457_c0), EC 5.3.1.12
   D-Galacturonate ⇌ D-Tagaturonate  (cytosol)
   Genes: JCPJNN_16925 or JCPJNN_21055 or JCPJNN_29475

10. D-Altronate:NAD+ 3-oxidoreductase (rxn01857_c0), EC 1.1.1.58
   NAD + D-Altronate ⇌ NADH + H+ + D-Tagaturonate  (cytosol)
   Genes: JCPJNN_29485 or JCPJNN_29485

11. D-Galacturonate aldose-ketose-isomerase (rxn15293_c0), EC 5.3.1.12
   galacturonate ⇌ D-Tagaturonate  (cytosol)
   Genes: JCPJNN_16925 or JCPJNN_21055 or JCPJNN_29475

12. ATP:L-xylulose 1-phosphotransferase (rxn01390_c0), EC 2.7.1.5
   ATP + L-Lyxulose → ADP + H+ + L-Xylulose 1-phosphate  (cytosol)
   Genes: JCPJNN_17665 or JCPJNN_25360

13. D-altronate hydro-lyase (2-dehydro-3-deoxy-D-gluconate-forming) (rxn01122_c0), EC 4.2.1.7
   D-Altronate → H2O + 2-keto-3-deoxygluconate  (cytosol)
   Genes: JCPJNN_29480

14. D-Mannonate:NAD+ 5-oxidoreductase (rxn01775_c0), EC 1.1.1.57
   NAD + D-Mannonate ⇌ NADH + H+ + D-Fructuronate  (cytosol)
   Genes: JCPJNN_16930 or JCPJNN_21045

15. D-glucuronate aldose-ketose-isomerase (rxn01080_c0), EC 5.3.1.12
   Glucuronate ⇌ D-Fructuronate  (cytosol)
   Genes: JCPJNN_16925 or JCPJNN_21055 or JCPJNN_29475

16. D-mannonate hydro-lyase (rxn03885_c0), EC 4.2.1.8
   D-Mannonate → H2O + 2-keto-3-deoxygluconate  (cytosol)
   Genes: JCPJNN_16935 or JCPJNN_21040 or JCPJNN_21995

17. L-lyxose aldose-ketose-isomerase (rxn01394_c0), EC 5.3.1.-
   L-Lyxulose ⇌ L-Lyxose  (cytosol)
   Genes: JCPJNN_25365